Pathway: Purine metabolism - Borreliella afzelii HLJ01
KEGG pathway bafh00230
Organism: Borreliella afzelii HLJ01 (Prokaryotes > Bacteria > Spirochaetota > Borreliella)
Projected from a reference pathway through KEGG orthologs, so not all of it need apply to this organism.
Class: Metabolism > Nucleotide metabolism

Adenine ribonucleotide biosynthesis, IMP => ADP,ATP (module M00049, partly present)
(1) IMP => N6-(1,2-Dicarboxyethyl)-AMP. Reaction R01135. No gene is listed for this step.
(2) N6-(1,2-Dicarboxyethyl)-AMP => AMP. Reaction R01083. No gene is listed for this step.
(3) AMP <=> ADP. ATP + AMP <=> 2 ADP (R00127, EC 2.7.4.3). Catalysed by adenylate kinase: adk (BafHLJ01_0453).
(4) ADP <=> ATP. ATP + NDP <=> ADP + Nucleoside triphosphate (R00331, EC 2.7.4.6). Catalysed by nucleoside-diphosphate kinase: ndk (BafHLJ01_0511).

Further reactions
Adenosine => Inosine. Adenosine + H2O <=> Inosine + Ammonia (R01560, EC 3.5.4.4). Catalysed by purine-nucleoside/S-methyl-5'-thioadenosine phosphorylase / adenosine deaminase: BafHLJ01_0515.
Inosine <=> Hypoxanthine. Inosine + Orthophosphate <=> Hypoxanthine + alpha-D-Ribose 1-phosphate (R01863, EC 2.4.2.1). Catalysed by purine-nucleoside/S-methyl-5'-thioadenosine phosphorylase / adenosine deaminase: BafHLJ01_0515.
GDP <=> GTP. ATP + GDP <=> ADP + GTP (R00330, EC 2.7.4.6). Catalysed by nucleoside-diphosphate kinase: ndk.
Guanosine <=> Guanine. Guanosine + Orthophosphate <=> Guanine + alpha-D-Ribose 1-phosphate (R02147, EC 2.4.2.1). Catalysed by purine-nucleoside/S-methyl-5'-thioadenosine phosphorylase / adenosine deaminase: BafHLJ01_0515.
D-Ribose 5-phosphate => 5-Phospho-alpha-D-ribose 1-diphosphate. ATP + D-Ribose 5-phosphate <=> AMP + 5-Phospho-alpha-D-ribose 1-diphosphate (R01049, EC 2.7.6.1). Catalysed by ribose-phosphate pyrophosphokinase: prs (BafHLJ01_0592).
1-(5'-Phosphoribosyl)-5-amino-4-imidazolecarboxamide <=> 5-Amino-4-imidazolecarboxyamide. 1-(5'-Phosphoribosyl)-5-amino-4-imidazolecarboxamide + Diphosphate <=> 5-Amino-4-imidazolecarboxyamide + 5-Phospho-alpha-D-ribose 1-diphosphate (R04378, EC 2.4.2.7). Catalysed by adenine phosphoribosyltransferase: apt (BafHLJ01_0856).
dAMP <=> dADP. ATP + dAMP <=> ADP + dADP (R01547, EC 2.7.4.3). Catalysed by adenylate kinase: adk.
dADP <=> dATP. ATP + dADP <=> ADP + dATP (R01137, EC 2.7.4.6). Catalysed by nucleoside-diphosphate kinase: ndk.
AMP <=> Adenine. AMP + Diphosphate <=> Adenine + 5-Phospho-alpha-D-ribose 1-diphosphate (R00190, EC 2.4.2.7). Catalysed by adenine phosphoribosyltransferase: apt.
Adenosine <=> Adenine. Adenosine + Orthophosphate <=> Adenine + alpha-D-Ribose 1-phosphate (R01561, EC 2.4.2.1). Catalysed by purine-nucleoside/S-methyl-5'-thioadenosine phosphorylase / adenosine deaminase: BafHLJ01_0515.
ATP => 3',5'-Cyclic AMP. ATP <=> 3',5'-Cyclic AMP + Diphosphate (R00089, EC 4.6.1.1). Catalysed by adenylate cyclase, class 2: BafHLJ01_0794.
dGDP <=> dGTP. ATP + dGDP <=> ADP + dGTP (R01857, EC 2.7.4.6). Catalysed by nucleoside-diphosphate kinase: ndk.
dGTP => dGMP. dGTP + H2O <=> dGMP + Diphosphate (R01855, EC 3.6.1.-). Catalysed by XTP/dITP diphosphohydrolase: BafHLJ01_0267.
dZDP => dZTP. dZDP + ATP <=> dZTP + ADP (R12853, EC 2.7.4.6). Catalysed by nucleoside-diphosphate kinase: ndk.
GTP => Guanosine 3'-diphosphate 5'-triphosphate. ATP + GTP <=> AMP + Guanosine 3'-diphosphate 5'-triphosphate (R00429, EC 2.7.6.5). Catalysed by GTP diphosphokinase / guanosine-3',5'-bis(diphosphate) 3'-diphosphatase: spoT (BafHLJ01_0205).
Guanosine 3',5'-bis(diphosphate) <=> GDP. Guanosine 3',5'-bis(diphosphate) + H2O <=> GDP + Diphosphate (R00336, EC 3.1.7.2). Catalysed by GTP diphosphokinase / guanosine-3',5'-bis(diphosphate) 3'-diphosphatase: spoT.
GTP => 3',5'-Cyclic GMP. GTP <=> 3',5'-Cyclic GMP + Diphosphate (R00434, EC 4.6.1.1). Catalysed by adenylate cyclase, class 2: BafHLJ01_0794.
IDP <=> ITP. ATP + IDP <=> ADP + ITP (R00722, EC 2.7.4.6). Catalysed by nucleoside-diphosphate kinase: ndk.
ITP => IMP. ITP + H2O <=> IMP + Diphosphate (R00720, EC 3.6.1.66). Catalysed by XTP/dITP diphosphohydrolase: BafHLJ01_0267.
XTP => Xanthosine 5'-phosphate. XTP + H2O <=> Xanthosine 5'-phosphate + Diphosphate (R02720, EC 3.6.1.66). Catalysed by XTP/dITP diphosphohydrolase: BafHLJ01_0267.
dIDP <=> dITP. ATP + dIDP <=> ADP + dITP (R03530, EC 2.7.4.6). Catalysed by nucleoside-diphosphate kinase: ndk.
dITP => 2'-Deoxyinosine 5'-phosphate. dITP + H2O <=> 2'-Deoxyinosine 5'-phosphate + Diphosphate (R03531, EC 3.6.1.66). Catalysed by XTP/dITP diphosphohydrolase: BafHLJ01_0267.
2',3'-Cyclic AMP => 3'-AMP. 2',3'-Cyclic AMP + H2O <=> 3'-AMP (R03537, EC 3.1.4.16). Catalysed by 2',3'-cyclic-nucleotide 2'-phosphodiesterase: BafHLJ01_0551.
2',3'-Cyclic GMP => Guanosine 3'-phosphate. 2',3'-Cyclic GMP + H2O <=> Guanosine 3'-phosphate (R05135, EC 3.1.4.16). Catalysed by 2',3'-cyclic-nucleotide 2'-phosphodiesterase: BafHLJ01_0551.

Modules complete in this genome
PRPP biosynthesis, ribose-5P => PRPP (M00005)
